A KEGG organism pathway
Organism: Chlamydia trachomatis L2b/8200/07 (Prokaryotes > Bacteria > Chlamydiota > Chlamydia)
Derived from the reference map by orthology, which does not show that the pathway is active here.

Genes:
* L2B8200_00681: 5-formyltetrahydrofolate cyclo-ligase family protein [K01934; EC 6.3.3.2]
* L2B8200_00642: dihydrofolate reductase [K00287; EC 1.5.1.3]
* L2B8200_00450: serine hydroxymethyltransferase [K00600; EC 2.1.2.1]

The pathway described above: Folate transport and metabolism - Chlamydia trachomatis L2b/8200/07
KEGG pathway ctlq04981
Class: Organismal Systems > Digestive system
